Nitrogen metabolism in an organism or community that the file does not name
Subsystem of SRR9205911.asm1 (Gibbons-Lab/2021_microbiome_course_data), a genome-scale metabolic model of an organism or community that the file does not name. It holds 5 reactions and 4 genes.
The model file names no subsystems; reactions are grouped by the subsystem or pathway that their identifiers have in BiGG, VMH, KEGG or MetaCyc, so a group may be only a fragment of its pathway.

1. Allantoinase, EC 3.5.2.5
   Allantoin + H2O => Allantoate + H+  (cytosol)
   Genes: k141_1_12
   Rhea 30819, 30820; MetaNetX MNXR95769

2. Glutamate dehydrogenase (NAD), EC 1.4.1.2, 1.4.1.3, 1.4.1.4
   L-Glutamate + H2O + Nicotinamide adenine dinucleotide <=> 2-Oxoglutarate + 2 H+ + Nicotinamide adenine dinucleotide - reduced + Ammonia  (cytosol)
   Genes: k141_32_37
   Rhea 15133, 15134; KEGG R00243; MetaNetX MNXR100085

3. Glycine cleavage system, cytosol, EC 1.4.4.2, 1.8.1.4, 2.1.2.10
   CO2 + 5,10-Methylenetetrahydrofolate + Nicotinamide adenine dinucleotide - reduced + Ammonium => Glycine + Nicotinamide adenine dinucleotide + 5,6,7,8-Tetrahydrofolate  (cytosol)
   Genes: k141_1_175
   Rhea 27758, 27759; KEGG R01221; MetaNetX MNXR100330

4. NADH:flavorubredoxin oxidoreductase, EC 1.7.1.14
   H+ + Nicotinamide adenine dinucleotide - reduced + 2 Nitric oxide => H2O + Nitrous oxide + Nicotinamide adenine dinucleotide  (cytosol)
   Genes: k141_68_51
   Rhea 29607, 29608; KEGG R02492; MetaNetX MNXR101954

5. Ureidoglycolate hydrolase, EC 3.5.1.116, 3.5.3.19
   H2O + 2 H+ + (-)-Ureidoglycolate => CO2 + Glyoxylate + 2 Ammonium  (cytosol)
   Rhea 19809, 19810; KEGG R00469; MetaNetX MNXR105091

Genes: k141_1_12, k141_32_37, k141_1_175, k141_68_51